Sporosarcina_sp_MAG_02_testmultiplegenomes (TheMEMOLab/SalmonMicrobialGenomeAtlas_SMGA): Valine, leucine, and isoleucine metabolism
Organism: an organism or community that the file does not name
33 reactions and 29 genes.

1. (R)-2,3-Dihydroxy-3-methylpentanoate:NADP+ oxidoreductase (23DHMPO)
   (R)-2,3-Dihydroxy-3-methylpentanoate + NADP+ <-> (R)-3-Hydroxy-3-methyl-2-oxopentanoate + H+ + NADPH  (cytosol)
   Genes: Sporosarcina_sp._MAG_02__testmultiplegenomes.RAST.CDS.1148 or Sporosarcina_sp._MAG_02__testmultiplegenomes.RAST.CDS.2794

2. (S)-2-Aceto-2-hydroxybutanoate isomerase (2AHBUTI)
   (S)-2-Aceto-2-hydroxybutanoate <-> (R)-3-Hydroxy-3-methyl-2-oxopentanoate  (cytosol)
   Genes: Sporosarcina_sp._MAG_02__testmultiplegenomes.RAST.CDS.2794

3. (S)-2-methylbutanoyl-CoA:oxygen 2,3-oxidoreductase (ACOAD20), EC 1.3.99.2
   2 2-methylbutanoyl-CoA(4-) + O2 -> 2 2-methylcrotonoyl-CoA(4-) + 2 H2O  (cytosol)
   Genes: Sporosarcina_sp._MAG_02__testmultiplegenomes.RAST.CDS.2155 or Sporosarcina_sp._MAG_02__testmultiplegenomes.RAST.CDS.2942

4. 3-Methylbutanoyl-CoA:(acceptor) 2,3-oxidoreductase (ACOAD8)
   FAD + Isovaleryl-CoA <-> 3-methylbut-2-enoyl-CoA(4-) + FADH2  (cytosol)
   Genes: Sporosarcina_sp._MAG_02__testmultiplegenomes.RAST.CDS.2263

5. Methylcrotonyl-CoA carboxylase (MCCCr)
   3-methylbut-2-enoyl-CoA(4-) + ATP + Bicarbonate <-> trans-3-methylglutaconyl-CoA(5-) + ADP + H+ + phosphate  (cytosol)
   Genes: Sporosarcina_sp._MAG_02__testmultiplegenomes.RAST.CDS.2599

6. acyl-CoA dehydrogenase (Isobutiryl-CoA) (ACOADH2), EC 1.3.99.2
   2 isobutyryl-CoA(4-) + O2 -> 2 2-Methylprop-2-enoyl-CoA + 2 H2O  (cytosol)
   Genes: Sporosarcina_sp._MAG_02__testmultiplegenomes.RAST.CDS.2155 or Sporosarcina_sp._MAG_02__testmultiplegenomes.RAST.CDS.2942

7. dihydroxy-acid dehydratase (2,3-dihydroxy-3-methylbutanoate) (DHAD1), EC 4.2.1.9
   (R)-2,3-Dihydroxy-3-methylbutanoate -> 3-methyl-2-oxobutanoate + H2O  (cytosol)
   Genes: Sporosarcina_sp._MAG_02__testmultiplegenomes.RAST.CDS.1152

8. Branched-chain alpha-keto acid dehydrogenase, E1 component, beta subunit (EC 1.2.4.4) (3MOBDC2)
   3-methyl-2-oxobutanoate + H+ + Thiamine diphosphate -> 2-Methyl-1-hydroxypropyl-TPP + CO2  (cytosol)
   Genes: Sporosarcina_sp._MAG_02__testmultiplegenomes.RAST.CDS.1551 and Sporosarcina_sp._MAG_02__testmultiplegenomes.RAST.CDS.1550

9. LPAMMPT
   2-Methyl-1-hydroxypropyl-TPP + lipoamide <-> S-(2-Methylpropanoyl)-dihydrolipoamide + Thiamine diphosphate  (cytosol)
   Genes: Sporosarcina_sp._MAG_02__testmultiplegenomes.RAST.CDS.1550 and Sporosarcina_sp._MAG_02__testmultiplegenomes.RAST.CDS.1551

10. 2-methylpropanoyl-coa[c]:enzyme N6-(dihydrolipoyl)lysine (DHLCOALT)
   dihydrolipoamide + isobutyryl-CoA(4-) <-> S-(2-Methylpropanoyl)-dihydrolipoamide + CoA  (cytosol)
   Genes: Sporosarcina_sp._MAG_02__testmultiplegenomes.RAST.CDS.1549

11. 3 methyl 2 oxopentanoate decarboxylase (3MOPDC2)
   3-methyl-2-oxopentanoate + H+ + Thiamine diphosphate -> 2-Methyl-1-hydroxybutyl-TPP + CO2  (cytosol)
   Genes: Sporosarcina_sp._MAG_02__testmultiplegenomes.RAST.CDS.1551 and Sporosarcina_sp._MAG_02__testmultiplegenomes.RAST.CDS.1550

12. 4-methyl-2-oxopentanoate decarboxylase (4MOPDC2)
   4-methyl-2-oxopentanoate + H+ + Thiamine diphosphate -> 3-Methyl-1-hydroxybutyl-TPP + CO2  (cytosol)
   Genes: Sporosarcina_sp._MAG_02__testmultiplegenomes.RAST.CDS.1551 and Sporosarcina_sp._MAG_02__testmultiplegenomes.RAST.CDS.1550

13. (S)-2-Aceto-2-hydroxybutanoate pyruvate-lyase (carboxylating) (ACHBPL)
   2-Oxobutanoate + Hydroxy ethyl Thiamin diphosphate <-> (S)-2-Aceto-2-hydroxybutanoate + Thiamine diphosphate  (cytosol)
   Genes: Sporosarcina_sp._MAG_02__testmultiplegenomes.RAST.CDS.1149 and Sporosarcina_sp._MAG_02__testmultiplegenomes.RAST.CDS.1150

14. pyruvatethiamin diphosphate acetaldehydetransferase (ACLS_a)
   H+ + Pyruvate + Thiamine diphosphate -> CO2 + Hydroxy ethyl Thiamin diphosphate  (cytosol)
   Genes: (Sporosarcina_sp._MAG_02__testmultiplegenomes.RAST.CDS.1149 and Sporosarcina_sp._MAG_02__testmultiplegenomes.RAST.CDS.1150) or (Sporosarcina_sp._MAG_02__testmultiplegenomes.RAST.CDS.2427 and Sporosarcina_sp._MAG_02__testmultiplegenomes.RAST.CDS.2426)

15. Lipoamide synthase (LPAMS)
   S-Acetyldihydrolipoamide + Thiamine diphosphate -> Hydroxy ethyl Thiamin diphosphate + lipoamide  (cytosol)
   Genes: Sporosarcina_sp._MAG_02__testmultiplegenomes.RAST.CDS.2427 and Sporosarcina_sp._MAG_02__testmultiplegenomes.RAST.CDS.2426

16. 3-methyl-2-oxobutanoate synthase (3MOBS)
   3-Carboxy-3-hydroxy-4-methylpentanoate + CoA + H+ <-> 3-methyl-2-oxobutanoate + Acetyl-CoA + H2O  (cytosol)
   Genes: Sporosarcina_sp._MAG_02__testmultiplegenomes.RAST.CDS.2795 or Sporosarcina_sp._MAG_02__testmultiplegenomes.RAST.CDS.2608

17. Valine dehydrogenase (NAD+) (L_VALMOD)
   H2O + NAD+ + L-valine <-> 3-methyl-2-oxobutanoate + H+ + NADH + Ammonium  (cytosol)
   Genes: Sporosarcina_sp._MAG_02__testmultiplegenomes.RAST.CDS.1453

18. Valine Transaminase (VALTA), EC 2.6.1.42, 2.6.1.6
   2-Oxoglutarate + L-valine <-> 3-methyl-2-oxobutanoate + L-glutamate  (cytosol)
   Genes: Sporosarcina_sp._MAG_02__testmultiplegenomes.RAST.CDS.3001 or Sporosarcina_sp._MAG_02__testmultiplegenomes.RAST.CDS.1626

19. Isoleucine Transaminase (ILETA), EC 2.6.1.42
   2-Oxoglutarate + L-isoleucine <-> 3-methyl-2-oxopentanoate + L-glutamate  (cytosol)
   Genes: Sporosarcina_sp._MAG_02__testmultiplegenomes.RAST.CDS.3001 or Sporosarcina_sp._MAG_02__testmultiplegenomes.RAST.CDS.1626

20. Leucine Transaminase (LEUTA), EC 2.6.1.42, 2.6.1.6, 2.6.1.67
   2-Oxoglutarate + L-leucine <-> 4-methyl-2-oxopentanoate + L-glutamate  (cytosol)
   Genes: Sporosarcina_sp._MAG_02__testmultiplegenomes.RAST.CDS.1626 or Sporosarcina_sp._MAG_02__testmultiplegenomes.RAST.CDS.3001

21. Dihydroxy-acid dehydratase (2,3-dihydroxy-3-methylpentanoate) (DHAD2), EC 4.2.1.9
   (R)-2,3-Dihydroxy-3-methylpentanoate -> 3-methyl-2-oxopentanoate + H2O  (cytosol)
   Genes: Sporosarcina_sp._MAG_02__testmultiplegenomes.RAST.CDS.1152

22. 3 hydroxyisobutyrate dehydrogenase (HIBD)
   3-hydroxy-2-methylpropanoate + NAD+ -> 2-methyl-3-oxopropanoate + H+ + NADH  (cytosol)
   Genes: Sporosarcina_sp._MAG_02__testmultiplegenomes.RAST.CDS.1478

23. (2R,3S)-3-methylmalate:NAD+ oxidoreductase (IPMD2)
   D-erythro-3-Methylmalate + NAD+ -> 2-Oxobutanoate + CO2 + NADH  (cytosol)
   Genes: Sporosarcina_sp._MAG_02__testmultiplegenomes.RAST.CDS.2796

24. 3-isopropylmalate dehydrogenase (EC 1.1.1.85) (IPMDr)
   3-Carboxy-2-hydroxy-4-methylpentanoate + NAD+ <-> 3-Carboxy-4-methyl-2-oxopentanoate + H+ + NADH  (cytosol)
   Genes: Sporosarcina_sp._MAG_02__testmultiplegenomes.RAST.CDS.2796

25. 3-isopropylmalate dehydratase (IPPMIa), EC 4.2.1.33
   3-Carboxy-2-hydroxy-4-methylpentanoate <-> 2-Isopropylmaleate + H2O  (cytosol)
   Genes: Sporosarcina_sp._MAG_02__testmultiplegenomes.RAST.CDS.2798 or (Sporosarcina_sp._MAG_02__testmultiplegenomes.RAST.CDS.2797 and Sporosarcina_sp._MAG_02__testmultiplegenomes.RAST.CDS.2798) or Sporosarcina_sp._MAG_02__testmultiplegenomes.RAST.CDS.2797

26. 2-isopropylmalate hydratase (IPPMIb), EC 4.2.1.33
   2-Isopropylmaleate + H2O <-> 3-Carboxy-3-hydroxy-4-methylpentanoate  (cytosol)
   Genes: Sporosarcina_sp._MAG_02__testmultiplegenomes.RAST.CDS.2798 or (Sporosarcina_sp._MAG_02__testmultiplegenomes.RAST.CDS.2798 and Sporosarcina_sp._MAG_02__testmultiplegenomes.RAST.CDS.2797) or Sporosarcina_sp._MAG_02__testmultiplegenomes.RAST.CDS.2797

27. ketol-acid reductoisomerase (2,3-dihydroxy-3-methylbutanoate) (KARA1), EC 1.1.1.383, 1.1.1.86
   (R)-2,3-Dihydroxy-3-methylbutanoate + NADP+ <-> (S)-2-Acetolactate + H+ + NADPH  (cytosol)
   Genes: Sporosarcina_sp._MAG_02__testmultiplegenomes.RAST.CDS.1148 or Sporosarcina_sp._MAG_02__testmultiplegenomes.RAST.CDS.2794

28. ketol-acid reductoisomerase (2,3-dihydroxy-3-methylbutanoate) (KARA3)
   (R)-2,3-Dihydroxy-3-methylbutanoate + NADP+ <-> 2-Oxo-3-hydroxyisovalerate + H+ + NADPH  (cytosol)
   Genes: Sporosarcina_sp._MAG_02__testmultiplegenomes.RAST.CDS.1148 or Sporosarcina_sp._MAG_02__testmultiplegenomes.RAST.CDS.2794

29. L-leucine:NAD+ oxidoreductase(deaminating) irreversible (LLEUD)
   H2O + L-leucine + NAD+ -> 4-methyl-2-oxopentanoate + H+ + NADH + Ammonium  (cytosol)
   Genes: Sporosarcina_sp._MAG_02__testmultiplegenomes.RAST.CDS.1453

30. ile-L[c]:nad[c]+ oxidoreductase(deaminating) irreversible (L_ILE3MRi)
   H2O + L-isoleucine + NAD+ -> 3-methyl-2-oxopentanoate + H+ + NADH + Ammonium  (cytosol)
   Genes: Sporosarcina_sp._MAG_02__testmultiplegenomes.RAST.CDS.1453

31. 2-Methylacetyl-CoA thiolase (MACCOAT), EC 2.3.1.16, 2.3.1.9
   2-methylacetoacetyl-CoA(4-) + CoA -> Acetyl-CoA + Propanoyl-CoA  (cytosol)
   Genes: Sporosarcina_sp._MAG_02__testmultiplegenomes.RAST.CDS.1842 or (Sporosarcina_sp._MAG_02__testmultiplegenomes.RAST.CDS.252 or Sporosarcina_sp._MAG_02__testmultiplegenomes.RAST.CDS.2628)

32. Methylmalonyl Coenzyme A Decarboxylase (MMCD), EC 4.1.1.41, 4.1.1.9
   H+ + (S)-methylmalonyl-CoA(5-) -> CO2 + Propanoyl-CoA  (cytosol)
   Genes: Sporosarcina_sp._MAG_02__testmultiplegenomes.RAST.CDS.1804

33. 3-oxoacid CoA-transferase (Succinyl-CoA: acetoacetate) (OCOAT1), EC 2.8.3.5
   Acetoacetate + Succinyl-CoA -> Acetoacetyl-CoA + Succinate  (cytosol)
   Genes: Sporosarcina_sp._MAG_02__testmultiplegenomes.RAST.CDS.1274 or Sporosarcina_sp._MAG_02__testmultiplegenomes.RAST.CDS.1275